One subsystem of mbry_add_from_modelseed (xinlia/BuildGEM), a genome-scale metabolic model of Methylocystis bryophila: 14 reactions.
The model file names no subsystems; reactions are grouped by the subsystem or pathway that their identifiers have in BiGG, VMH, KEGG or MetaCyc, so a group may be only a fragment of its pathway.

- L-Tyrosine + H2O <-> Phenol + NH3 + Pyruvate in the cytosol. L-tyrosine phenol-lyase (deaminating; pyruvate-forming) (EC 4.1.99.2), no gene assigned.
- L-Normetanephrine + H2O + O2 -> 3-Methoxy-4-hydroxyphenylglycolaldehyde + NH3 + H2O2 in the cytosol. L-Normetanephrine:oxygen oxidoreductase (deaminating) (copper-containing) (EC 1.4.3.4), no gene assigned.
- Arterenol + H2O + O2 -> 3,4-Dihydroxymandelaldehyde + NH3 + H2O2 in the cytosol. 4-[(1R)-2-Amino-1-hydroxyethyl]-1,2-benzenediol:oxygen oxidoreductase(deaminating)(flavin-containing) (EC 1.4.3.4), no gene assigned.
- 3,4-Dihydroxyphenylethyleneglycol + NAD <-> NADH + H+ + 3,4-Dihydroxymandelaldehyde in the cytosol. 3,4-Dihydroxyphenylethyleneglycol:NAD+ oxidoreductase (EC 1.1.1.1), no gene assigned.
- L-Metanephrine + H2O + O2 -> Methanamine + H2O2 + 3-Methoxy-4-hydroxyphenylglycolaldehyde in the cytosol. L-Metanephrine:oxygen oxidoreductase (deaminating) (flavin-containing) (EC 1.4.3.4), no gene assigned.
- L-Adrenaline + H2O + O2 -> H2O2 + Methanamine + 3,4-Dihydroxymandelaldehyde in the cytosol. 4-[(1R)-1-Hydroxy-2-(methylamino)ethyl]-1,2-benzenediol:oxygen oxidoreductase(deaminating)(flavin-containing) (EC 1.4.3.4), no gene assigned.
- L-Dopa + H+ -> CO2 + Dopamine in the cytosol. 3,4-Dihydroxy-L-phenylalanine carboxy-lyase (EC 4.1.1.25, 4.1.1.28), no gene assigned.
- Dopamine + H2O + O2 -> Protocatechuatealdehyde + NH3 + H2O2 in the cytosol. 4-(2-Aminoethyl)-1,2-benzenediol:oxygen oxidoreductase(deaminating)(flavin-containing) (EC 1.4.3.21, 1.4.3.4, 1.4.3.6), no gene assigned.
- O2 + Homogentisate -> 4-Maleylacetoacetate + H+ in the cytosol. Homogentisate:oxygen 1,2-oxidoreductase (decyclizing) (EC 1.13.11.5), no gene assigned.
- 3-Fumarylpyruvate + H2O -> Pyruvate + H+ + Fumarate in the cytosol. 3-fumarylpyruvate fumarylhydrolase (EC 3.7.1.-, 3.7.1.20, 3.7.1.5), no gene assigned.
- H+ + Fumarate + Acetoacetate -> Fumarylacetoacetate + H2O in the cytosol. 4-fumarylacetoacetate fumarylhydrolase (EC 3.7.1.2), no gene assigned.
- 3-Methoxytyramine + H2O + O2 -> 3-Methoxy-4-hydroxyphenylacetaldehyde + NH3 + H2O2 in the cytosol. 3-Methoxytyramine:oxygen oxidoreductase (deaminating) (copper-containing) (EC 1.4.3.4), no gene assigned.
- H+ + L-Tyrosine -> CO2 + Tyramine in the cytosol. L-tyrosine carboxy-lyase (tyramine-forming) (EC 4.1.1.25, 4.1.1.28), no gene assigned.
- Tyramine + H2O + O2 -> 4-Hydroxyphenylacetaldehyde + NH3 + H2O2 in the cytosol. Tyramine:oxygen oxidoreductase(deaminating)(flavin-containing) (EC 1.4.3.21, 1.4.3.4, 1.4.3.6), no gene assigned.

Subsystem: Tyrosine metabolism